One subsystem of I46 (AGStecher/OMM12-Resource), a genome-scale metabolic model of [Clostridium] innocuum: 4 reactions and 4 genes.

1. lactoyl-CoA:propanoate CoA-transferase, EC 2.8.3.1
   Propionate + Lactoyl-CoA ⇌ H+ + L-Lactate + Propionyl-CoA  (cytosol)
   Genes: QQR24689_1 or QQR28445_1
   KEGG R01449; MetaNetX MNXR106999

2. Acetyl-CoA:propanoate CoA-transferase, EC 2.8.3.1
   Acetyl-CoA + Propionate ⇌ Acetate + Propionyl-CoA  (cytosol)
   Genes: QQR24689_1 or QQR28445_1
   KEGG R00928; MetaNetX MNXR106755

3. rxn03798, EC 2.8.3.1
   Acetate + Lactoyl-CoA ⇌ H+ + L-Lactate + Acetyl-CoA  (cytosol)
   Genes: QQR24689_1 or QQR28445_1
   KEGG R05508; MetaNetX MNXR109644

4. acryloyl-CoA reductase, EC 1.3.1.95
   NADH + Acrylyl-CoA → NAD + Propionyl-CoA  (cytosol)
   Genes: QQR26028_1 and QQR26029_1

Genes: QQR24689_1, QQR28445_1, QQR26028_1, QQR26029_1

Subsystem: pyruvate fermentation to propanoate II (acrylate pathway)